A KEGG organism pathway
Organism: Rickettsia amblyommatis GAT-30V (Prokaryotes > Bacteria > Alphaproteobacteria > Rickettsia)
Projected from a reference pathway through KEGG orthologs, so not all of it need apply to this organism.

Reactions:
* Succinate + Quinone => Fumarate + Hydroquinone. Quinone + Succinate <=> Hydroquinone + Fumarate (R02164, EC 1.3.5.1). Catalysed by succinate dehydrogenase flavoprotein subunit: sdhA (MCE_01490); succinate dehydrogenase iron-sulfur subunit: sdhB (MCE_00990); succinate dehydrogenase cytochrome b subunit: MCE_01480; succinate dehydrogenase membrane anchor subunit: MCE_01485.
* Ubiquinone + NADH + H+ => Ubiquinol + NAD+. Ubiquinone + NADH + H+ + 4 H+ <=> Ubiquinol + NAD+ + 4 H+ (R11945, EC 7.1.1.2). Catalysed by NADH-quinone oxidoreductase subunit A: MCE_03290; NADH-quinone oxidoreductase subunit B: MCE_03285; NADH-quinone oxidoreductase subunit C: MCE_03280; NADH-quinone oxidoreductase subunit D: MCE_03275; NADH-quinone oxidoreductase subunit E: MCE_03265; NADH-quinone oxidoreductase subunit F: MCE_01405; NADH-quinone oxidoreductase subunit G: MCE_07755; NADH-quinone oxidoreductase subunit H: MCE_07750; NADH-quinone oxidoreductase subunit I: MCE_07745; NADH-quinone oxidoreductase subunit J: MCE_07715; NADH-quinone oxidoreductase subunit K: MCE_07720; NADH-quinone oxidoreductase subunit L: MCE_07725; NADH-quinone oxidoreductase subunit M: MCE_07730; NADH-quinone oxidoreductase subunit N: MCE_05200.

Other genes on the map:
* MCE_02485: ubiquinol-cytochrome c reductase iron-sulfur subunit [K00411; EC 7.1.1.8]
* MCE_02490: ubiquinol-cytochrome c reductase cytochrome b subunit [K00412]
* MCE_02500: ubiquinol-cytochrome c reductase cytochrome c1 subunit [K00413]
* MCE_02125: cytochrome bd ubiquinol oxidase subunit I [K00425; EC 7.1.1.7]
* MCE_02130: cytochrome bd ubiquinol oxidase subunit II [K00426; EC 7.1.1.7]
* MCE_04650: inorganic pyrophosphatase [K01507; EC 3.6.1.1]
* MCE_00790: F-type H+-transporting ATPase subunit a [K02108]
* MCE_00800: F0F1 ATP synthase subunit B' [K02109]
* MCE_00805: F0F1 ATP synthase subunit B [K02109]
* MCE_00795: F-type H+-transporting ATPase subunit c [K02110]
* MCE_07785: F-type H+/Na+-transporting ATPase subunit alpha [K02111; EC 7.1.2.2, 7.2.2.1]
* MCE_07775: F-type H+/Na+-transporting ATPase subunit beta [K02112; EC 7.1.2.2, 7.2.2.1]
* MCE_07790: F-type H+-transporting ATPase subunit delta [K02113]
* atpC (MCE_07770): F-type H+-transporting ATPase subunit epsilon [K02114]
* MCE_07780: F-type H+-transporting ATPase subunit gamma [K02115]
* MCE_03190: heme o synthase [K02257; EC 2.5.1.141]
* MCE_02845: cytochrome c oxidase assembly protein subunit 11 [K02258]
* MCE_02415: heme a synthase [K02259; EC 1.17.99.9]
* MCE_03675: cytochrome c oxidase subunit I [K02274; EC 7.1.1.9]
* MCE_03685: cytochrome c oxidase subunit II [K02275; EC 7.1.1.9]
* MCE_01905: cytochrome c oxidase subunit III [K02276; EC 7.1.1.9]
* MCE_02390: cytochrome c [K08738]

Name of this pathway: Oxidative phosphorylation - Rickettsia amblyommatis GAT-30V
KEGG pathway ram00190
Class: Metabolism > Energy metabolism

Modules complete in this genome:
* NADH:quinone oxidoreductase, prokaryotes (M00144)
* Succinate dehydrogenase, prokaryotes (M00149)
* Cytochrome bc1 complex respiratory unit (M00151)
* Cytochrome c oxidase, prokaryotes (M00155)
* F-type ATPase, prokaryotes and chloroplasts (M00157)
